# Pinene, camphor and geraniol degradation - Staphylococcus aureus subsp. aureus TW20 (MRSA)
KEGG pathway suw00907
Organism: Staphylococcus aureus subsp. aureus TW20 (MRSA) (Prokaryotes > Bacteria > Bacilli > Staphylococcus)
Projected from a reference pathway through KEGG orthologs, so not all of it need apply to this organism.
Class: Metabolism > Metabolism of terpenoids and polyketides

## Reactions
- 7-Methyl-3-oxo-6-octenoyl-CoA => 5-Methylhex-4-enoyl-CoA. 7-Methyl-3-oxo-6-octenoyl-CoA + CoA <=> 5-Methylhex-4-enoyl-CoA + Acetyl-CoA (R08091, EC 2.3.1.16). Catalysed by acetyl-CoA acyltransferase: fadA (SATW20_02320).
- 5-Methyl-3-oxo-4-hexenoyl-CoA => 3-Methylcrotonyl-CoA. 5-Methyl-3-oxo-4-hexenoyl-CoA + CoA <=> 3-Methylcrotonyl-CoA + Acetyl-CoA (R08095, EC 2.3.1.16). Catalysed by acetyl-CoA acyltransferase: fadA.
